One subsystem of curated_model_2017_09_19_15:14:12 (gulermalaria/iPfal17_curation), a genome-scale metabolic model of an organism or community that the file does not name: 7 reactions and 5 genes.
The model file names no subsystems; reactions are grouped by the subsystem or pathway that their identifiers have in BiGG, VMH, KEGG or MetaCyc, so a group may be only a fragment of its pathway.

- alpha D Ribose 5 phosphate <=> D Ribulose 5 phosphate in the cytoplasm. Ribose-5-phosphate isomerase (EC 5.3.1.6), encoded by PFE0730c.
- D Ribulose 5 phosphate <=> D Xylulose 5 phosphate in the cytoplasm. Ribulose-phosphate 3-epimerase (EC 5.1.3.1), encoded by PFL0960w.
- alpha D Ribose 5 phosphate + D Xylulose 5 phosphate <=> Glyceraldehyde 3 phosphate + Sedoheptulose 7 phosphate in the cytoplasm. Transketolase (EC 2.2.1.1), encoded by PFF0530w.
- D Erythrose 4 phosphate + D Xylulose 5 phosphate <=> D Fructose 6 phosphate + Glyceraldehyde 3 phosphate in the cytoplasm. Transketolase (EC 2.2.1.1), encoded by PFF0530w.
- D Glucose 6 phosphate + NADP+ => 6 phospho D glucono 1 5 lactone + H + Nicotinamide adenine dinucleotide phosphate reduced in the cytoplasm. Glucose 6-phosphate dehydrogenase (EC 1.1.1.363, 1.1.1.49), encoded by PF14_0511.
- 6 phospho D glucono 1 5 lactone + H2O => 6 Phospho D gluconate + H in the cytoplasm. 6-phosphogluconolactonase (EC 3.1.1.31), encoded by PF14_0511.
- 6 Phospho D gluconate + NADP+ => CO2 + Nicotinamide adenine dinucleotide phosphate reduced + D Ribulose 5 phosphate in the cytoplasm. phosphogluconate dehydrogenase (decarboxylating) (EC 1.1.1.351, 1.1.1.44), encoded by PF14_0520.

Subsystem: Pentose phosphate pathway